One subsystem of 180311.0 (lanl/friendlyNets), a genome-scale metabolic model of Hespellia stercorisuis: 12 reactions and 7 genes.
The model file names no subsystems; reactions are grouped by the subsystem or pathway that their identifiers have in BiGG, VMH, KEGG or MetaCyc, so a group may be only a fragment of its pathway.

reaction | equation | compartment | EC | gene rule | PMID
ATP:pantothenate 4'-phosphotransferase | PAN + ATP -> ADP + H+ + 4-phosphopantothenate | cytosol | 2.7.1.33 | SHJ94377.1 | -
(R)-4'-Phosphopantothenate:L-cysteine ligase | CTP + L-Cysteine + 4-phosphopantothenate -> (R)-4'-Phosphopantothenoyl-L-cysteine + PPi + CMP + 2 H+ | cytosol | 6.3.2.5 | SHK31909.1 | -
N-[(R)-4'-Phosphopantothenoyl]-L-cysteine carboxy-lyase | H+ + (R)-4'-Phosphopantothenoyl-L-cysteine -> CO2 + Phosphopantetheine | cytosol | 4.1.1.36 | SHK31909.1 | -
ATP:pantetheine-4'-phosphate adenylyltransferase | Phosphopantetheine + ATP -> PPi + Dephospho-CoA | cytosol | 2.7.7.3 | SHJ20884.1 | -
ATP:dephospho-CoA 3'-phosphotransferase | Dephospho-CoA + ATP -> ADP + CoA + H+ | cytosol | 2.7.1.24 | SHJ92575.1 | -
(R)-4'-Phosphopantothenate:L-cysteine ligase | ATP + L-Cysteine + 4-phosphopantothenate -> PPi + AMP + 2 H+ + (R)-4'-Phosphopantothenoyl-L-cysteine | cytosol | 6.3.2.5, 6.3.2.51 | SHK31909.1 | -
ATP:pantothenate 4'-phosphotransferase | N-Pantothenoylcysteine + ATP -> ADP + H+ + (R)-4'-Phosphopantothenoyl-L-cysteine | cytosol | 2.7.1.33 | SHJ94377.1 | -
(R)-Pantoate:NADP+ 2-oxidoreductase | Pantoate + NADP <-> 2-Dehydropantoate + NADPH + H+ | cytosol | 1.1.1.169 | SHK76281.1 | -
ATP:pantothenate 4'-phosphotransferase | Pantetheine + ATP -> ADP + H+ + Phosphopantetheine | cytosol | 2.7.1.33, 2.7.1.34 | SHJ94377.1 | -
2,3-Dihydroxy-3-methylbutanoate:NADP+ oxidoreductase (isomerizing) | ALCTT + NADPH + H+ <-> NADP + 2,3-Dihydroxy-isovalerate | cytosol | 1.1.1.86 | SHJ24754.1 | -
2,3-Dihydroxy-3-methylbutanoate hydro-lyase | 2,3-Dihydroxy-isovalerate -> 3-Methyl-2-oxobutanoate + H2O | cytosol | 4.2.1.9 | SHJ75853.1 | -
CoA:apo-[acyl-carrier-protein] pantetheinephosphotransferase | CoA + apo-ACP -> Adenosine 3-5-bisphosphate + ACP | cytosol | 2.7.8.-, 2.7.8.7 | - | -

Subsystem: Pantothenate and CoA biosynthesis